One subsystem of AGORA2 Moraxella catarrhalis 12P80B1, a genome-scale metabolic model of Moraxella catarrhalis 12P80B1, version 2.01: 8 reactions and 7 genes.
Reactions are grouped by the subsystem they have in other AGORA2 strains.

reaction | equation | compartment | EC | gene rule | PMID
Alanine Racemase | L-alanine ⇌ D-alanine | cytoplasm | 5.1.1.1 | 857577.3.1000.peg | -
D-alanine--D-alanine ligase (EC 6.3.2.4) | 2 D-alanine + ATP → ADP + D-Alanyl-D-alanine + H+ + phosphate | cytoplasm | 6.3.2.4 | - | -
D-Amino acid dehydrogenase | D-alanine + FAD + H2O → FADH2 + Ammonium + Pyruvate | cytoplasm | 1.4.99.1 | E9O_09314 | -
L-Asparagine Amidohydrolase / Cyanoamino Acid Metabolism / Nitrogen Metabolism Ec:3.5.1.1 Ec:3.5.1.38 | L-asparagine + H2O → L-aspartate + Ammonium | cytoplasm | 3.5.1.38 | 857577.3.596_15.peg | -
Argininosuccinate Synthase | L-aspartate + ATP + L-citrulline → AMP + N(omega)-(L-Arginino)succinate + H+ + Diphosphate | cytoplasm | 6.3.4.5 | 857577.3.802_23.peg | -
Argininosuccinate Lyase | N(omega)-(L-Arginino)succinate ⇌ L-arginine + Fumarate | cytoplasm | 4.3.2.1 | 857577.3.1896_26.peg or 857577.3.909_25.peg | -
L-aspartase | L-aspartate → Fumarate + Ammonium | cytoplasm | 4.3.1.1 | - | -
Aspartate Transaminase | 2-Oxoglutarate + L-aspartate ⇌ L-glutamate + Oxaloacetate | cytoplasm | 2.6.1.1 | 857577.3.1706.peg | -

Genes: 857577.3.1000.peg, 857577.3.1896_26.peg, 857577.3.909_25.peg, 857577.3.802_23.peg, 857577.3.1706.peg, E9O_09314, 857577.3.596_15.peg

Subsystem: Alanine and aspartate metabolism